Purine catabolism in Enterococcus faecium UAA909
Subsystem of AGORA2 Enterococcus faecium UAA909, a genome-scale metabolic model of Enterococcus faecium UAA909, version 2.01. It holds 7 reactions and 6 genes.

1. 5aizc decarboxylase (5AIZCDC), EC 4.1.1.21
   5-amino-1-(5-phospho-D-ribosyl)imidazole-4-carboxylate + H+ → 5-amino-1-(5-phospho-D-ribosyl)imidazole + CO2  (cytosol)
   Genes: (SMK_RS13480 and SMK_RS13475) or SMK_RS13475 or SMK_RS13480

2. Purine-Nucleoside Phosphorylase (Deoxyadenosine) (PUNP2), EC 2.4.2.1
   2-deoxyadenosine + phosphate ⇌ 2-Deoxy-D-ribose 1-phosphate + Adenine  (cytosol)
   Genes: SMK_RS03680 or SMK_RS03675

3. Purine-Nucleoside Phosphorylase (Deoxyguanosine) (PUNP4), EC 2.4.2.1, 2.4.2.4
   Deoxyguanosine + phosphate ⇌ 2-Deoxy-D-ribose 1-phosphate + Guanine  (cytosol)
   Genes: SMK_RS03680 or SMK_RS03675

4. Purine-Nucleoside Phosphorylase (Deoxyinosine) (PUNP6), EC 2.4.2.1, 2.4.2.4
   Deoxyinosine + phosphate ⇌ 2-Deoxy-D-ribose 1-phosphate + Hypoxanthine  (cytosol)
   Genes: SMK_RS03675 or SMK_RS03680

5. Purine-Nucleoside Phosphorylase (Inosine) (PUNP5), EC 2.4.2.1, 2.4.2.15
   Inosine + phosphate ⇌ Hypoxanthine + alpha-D-Ribose 1-phosphate  (cytosol)
   Genes: SMK_RS03680 or SMK_RS03675

6. Purine-Nucleoside Phosphorylase (Guanosine) (PUNP3), EC 2.4.2.1, 2.4.2.15
   Guanosine + phosphate ⇌ Guanine + alpha-D-Ribose 1-phosphate  (cytosol)
   Genes: SMK_RS03680 or SMK_RS03675

7. xanthine phosphoribosyltransferase (XPPT), EC 2.4.2.22, 2.4.2.8
   5-Phospho-alpha-D-ribose 1-diphosphate + Xanthine → Diphosphate + Xanthosine 5-phosphate  (cytosol)
   Genes: SMK_RS09105 or SMK_RS13490

Genes: SMK_RS13480, SMK_RS13475, SMK_RS03680, SMK_RS03675, SMK_RS09105, SMK_RS13490